24-epi-campesterol, fucosterol, and clionasterol biosynthesis (diatoms) in an organism or community that the file does not name
Subsystem of Oscillatoria-nigro-viridis (paromita98/RECONSTRUCTION-OF-GENOME-SCALE-METABOLIC-MODEL), a genome-scale metabolic model of an organism or community that the file does not name. It holds 3 reactions and 2 genes.

1. S-Adenosyl-L-methionine:zymosterol C-methyltransferase (rxn03063_c0), EC 2.1.1.41
   S-Adenosyl-L-methionine + Zymosterol => H+ + S-Adenosyl-homocysteine + Fecosterol  (cytosol)
   Genes: NC_019729_1_4314385_4316079
   KEGG R04427; MetaNetX MNXR104270

2. rxn06655 (rxn06655_c0), EC 1.1.1.170
   3 H+ + 3 O2 + 3 NADPH + Methostenol => 4 H2O + CO2 + 3 NADP + Lathosterol  (cytosol)
   Genes: NC_019729_1_6194850_6190492
   KEGG R04328; MetaNetX MNXR108813

3. rxn07312 (rxn07312_c0), EC 2.1.1.41
   S-Adenosyl-L-methionine + Cycloartenol => H+ + S-Adenosyl-homocysteine + 24-Methylenecycloartanol  (cytosol)
   Genes: NC_019729_1_4314385_4316079
   KEGG R07481; MetaNetX MNXR96958